Cardiolipin Biosynthesis CL(14:0/16:1(9Z)/18:4(6Z,9Z,12Z,15Z)/22:5(4Z,7Z,10Z,13Z,16Z)) (SMP0200202)

Organism: Homo sapiens
Category: Metabolite Pathway / Metabolic

Description:
Cardiolipin (CL) is an important component of the inner mitochondrial membrane where it constitutes about 20% of the total lipid composition. It is essential for the optimal function of numerous enzymes that are involved in mitochondrial energy metabolism (Wikipedia). Cardiolipin biosynthesis occurs mainly in the mitochondria, but there also exists an alternative synthesis route for CDP-diacylglycerol that takes place in the endoplasmic reticulum. This second route may supplement this pathway. All membrane-localized enzymes are coloured dark green in the image. First, dihydroxyacetone phosphate (or glycerone phosphate) from glycolysis is used by the cytosolic enzyme glycerol-3-phosphate dehydrogenase [NAD(+)] to synthesize sn-glycerol 3-phosphate. Second, the mitochondrial outer membrane enzyme glycerol-3-phosphate acyltransferase esterifies an acyl-group to the sn-1 position of sn-glycerol 3-phosphate to form 1-acyl-sn-glycerol 3-phosphate (lysophosphatidic acid or LPA). Third, the enzyme 1-acyl-sn-glycerol-3-phosphate acyltransferase converts LPA into phosphatidic acid (PA or 1,2-diacyl-sn-glycerol 3-phosphate) by esterifying an acyl-group to the sn-2 position of the glycerol backbone. PA is then transferred to the inner mitochondrial membrane to continue cardiolipin synthesis. Fourth, magnesium-dependent phosphatidate cytidylyltransferase catalyzes the conversion of PA into CDP-diacylglycerol. Fifth, CDP-diacylglycerol--glycerol-3-phosphate 3-phosphatidyltransferase synthesizes phosphatidylglycerophosphate (PGP). Sixth, phosphatidylglycerophosphatase and protein-tyrosine phosphatase dephosphorylates PGP to form phosphatidylglycerol (PG). Last, cardiolipin synthase catalyzes the synthesis of cardiolipin by transferring a phosphatidyl group from a second CDP-diacylglycerol to PG. It requires a divalent metal cation cofactor.

Reactions among these elements:
1. Dihydroxyacetone phosphate + NADH => Glycerol 3-phosphate + NAD; catalysed by Glycerol-3-phosphate dehydrogenase [NAD(+)], cytoplasmic (GPD1)
2. CDP-DG(14:0/16:1(9Z)) + Glycerol 3-phosphate => PGP(14:0/16:1(9Z)) + Cytidine monophosphate; catalysed by CDP-diacylglycerol--glycerol-3-phosphate 3-phosphatidyltransferase, mitochondrial
3. Tetradecanoyl-CoA  + Glycerol 3-phosphate => Coenzyme A + LysoPA(14:0/0:0); catalysed by Glycerol-3-phosphate acyltransferase (GPAM), glycerol-3-phosphate acyltransferase
4. LysoPA(14:0/0:0) + Palmitoleyl-CoA => Coenzyme A + PA(14:0/16:1(9Z)); catalysed by 1-Acyl-sn-glycerol-3-phosphate acyltransferase epsilon

Proteins:
Glycerol-3-phosphate dehydrogenase [NAD(+)], cytoplasmic (GPD1, P21695); 1-Acyl-sn-glycerol-3-phosphate acyltransferase epsilon (AGPAT5, Q9NUQ2); Phosphatidate cytidylyltransferase 2 (CDS2, O95674); CDP-diacylglycerol--glycerol-3-phosphate 3-phosphatidyltransferase, mitochondrial (PGS1, Q32NB8); Phosphatidylglycerophosphatase and protein-tyrosine phosphatase 1 (PTPMT1, Q8WUK0); Cardiolipin synthase (CRLS1, Q9UJA2); Glycerol-3-phosphate acyltransferase

Genes in the diagram:
GPAM

Metabolites:
CDP-DG(14:0/16:1(9Z)); Coenzyme A; Cytidine monophosphate; Cytidine triphosphate; Dihydroxyacetone phosphate; Glycerol 3-phosphate; Hydrogen Ion; LysoPA(14:0/0:0); NAD; NADH; PA(14:0/16:1(9Z)); Palmitoleyl-CoA; PG(16:0/16:0); PGP(14:0/16:1(9Z)); Phosphate; Pyrophosphate; Tetradecanoyl-CoA ; Water

References:
PMID 16678169, PMID 21173190, PMID 22409430, PMID 16460752, PMID 24549054, PMID 7772607, PMID 14702039, PMID 17974005